One subsystem of Lactobacillus plantarum strain SRCM102022 (Tjmoutinho/Lactobacillus), a genome-scale metabolic model of Lactiplantibacillus plantarum: 3 reactions and 2 genes.
The model file names no subsystems; reactions are grouped by the subsystem or pathway that their identifiers have in BiGG, VMH, KEGG or MetaCyc, so a group may be only a fragment of its pathway.

1. Acylamide aminohydrolase, EC 3.5.1.4
   H2O + Benzamide => NH3 + Benzoate  (cytosol)
   Genes: 1590_._481_._peg_._374

2. rxn03721, EC 3.1.8.1
   H2O + DNTP <=> H+ + PNP + DETP  (cytosol)
   Genes: 1590_._481_._peg_._616

3. rxn03837, EC 3.1.8.1
   H2O + Paraoxon <=> H+ + PNP + Diethylphosphoric acid  (cytosol)
   Genes: 1590_._481_._peg_._616

Genes: 1590_._481_._peg_._374, 1590_._481_._peg_._616

Subsystem: Aminobenzoate degradation